Pathway: Microbial metabolism in diverse environments - Methylorubrum extorquens PA1 (part 2 of 2)
KEGG pathway mex01120
Organism: Methylorubrum extorquens PA1 (Prokaryotes > Bacteria > Alphaproteobacteria > Methylorubrum)
Genes are placed on KEGG's reference pathway by orthology. The organism may not use every step.

## Further reactions
Pyruvate <=> Acetyl-CoA. Pyruvate + CoA + NAD+ <=> Acetyl-CoA + CO2 + NADH + H+ (R00209, EC 1.2.1.104). Catalysed by pyruvate dehydrogenase E1 component subunit alpha: Mext_2786; pyruvate dehydrogenase E1 component subunit beta: Mext_2787; dihydrolipoyl dehydrogenase: Mext_1648, Mext_2790, Mext_4080; pyruvate dehydrogenase E2 component (dihydrolipoyllysine-residue acetyltransferase): Mext_2789.
Succinate semialdehyde <=> Succinate. Succinate semialdehyde + NAD+ + H2O <=> Succinate + NADH + H+ (R00713, EC 1.2.1.16). Catalysed by succinate-semialdehyde dehydrogenase / glutarate-semialdehyde dehydrogenase: Mext_4206.
Succinate semialdehyde <=> Succinate. Succinate semialdehyde + NADP+ + H2O <=> Succinate + NADPH + H+ (R00714, EC 1.2.1.16, 1.2.1.79). Catalysed by succinate-semialdehyde dehydrogenase / glutarate-semialdehyde dehydrogenase: Mext_4206.
(S)-3-Hydroxybutanoyl-CoA <=> Acetoacetyl-CoA. (S)-3-Hydroxybutanoyl-CoA + NADP+ <=> Acetoacetyl-CoA + NADPH + H+ (R01976, EC 1.1.1.157). Catalysed by 3-hydroxybutyryl-CoA dehydrogenase: Mext_1544.
L-Glutamate <=> L-Glutamine. 2 L-Glutamate + NADP+ <=> L-Glutamine + 2-Oxoglutarate + NADPH + H+ (R00114, EC 1.4.1.13). Catalysed by glutamate synthase (NADPH) large chain: Mext_3266; glutamate synthase (NADPH) small chain: Mext_3267.
2-Oxoglutarate <=> Succinyl-CoA. 2-Oxoglutarate + CoA + NAD+ <=> Succinyl-CoA + CO2 + NADH + H+ (R08549, EC 1.2.1.105). Catalysed by 2-oxoglutarate dehydrogenase E1 component: Mext_1646; dihydrolipoyl dehydrogenase: Mext_1648, Mext_2790, Mext_4080; 2-oxoglutarate dehydrogenase E2 component (dihydrolipoamide succinyltransferase): Mext_1647.
4-Aminobutanoate <=> Succinate semialdehyde. 4-Aminobutanoate + Pyruvate <=> Succinate semialdehyde + L-Alanine (R10178, EC 2.6.1.96). Catalysed by 4-aminobutyrate---pyruvate transaminase: Mext_2908.
L-Glutamate <=> L-Glutamyl-tRNA(Glu). tRNA(Glu) + L-Glutamate + ATP <=> L-Glutamyl-tRNA(Glu) + Diphosphate + AMP (R05578, EC 6.1.1.17). Catalysed by glutamyl-tRNA synthetase: Mext_4681, Mext_4753.
5-Aminolevulinate <=> Porphobilinogen. 2 5-Aminolevulinate <=> Porphobilinogen + 2 H2O (R00036, EC 4.2.1.24). Catalysed by porphobilinogen synthase: Mext_4238.
Porphobilinogen <=> Hydroxymethylbilane. 4 Porphobilinogen + H2O <=> Hydroxymethylbilane + 4 Ammonia (R00084, EC 2.5.1.61). Catalysed by hydroxymethylbilane synthase: Mext_4848.
Hydroxymethylbilane <=> Uroporphyrinogen III. Hydroxymethylbilane <=> Uroporphyrinogen III + H2O (R03165, EC 4.2.1.75). Catalysed by uroporphyrinogen-III synthase: Mext_0733.
Uroporphyrinogen III <=> Precorrin 2. 2 S-Adenosyl-L-methionine + Uroporphyrinogen III <=> 2 S-Adenosyl-L-homocysteine + Precorrin 2 (R03194, EC 2.1.1.107). Catalysed by uroporphyrin-III C-methyltransferase / precorrin-2 dehydrogenase / sirohydrochlorin ferrochelatase: Mext_3223.
Precorrin 2 <=> Sirohydrochlorin. Precorrin 2 + NAD+ <=> Sirohydrochlorin + NADH + H+ (R03947, EC 1.3.1.76). Catalysed by uroporphyrin-III C-methyltransferase / precorrin-2 dehydrogenase / sirohydrochlorin ferrochelatase: Mext_3223.
3-Phospho-D-glycerate <=> 3-Phosphonooxypyruvate. 3-Phospho-D-glycerate + NAD+ <=> 3-Phosphonooxypyruvate + NADH + H+ (R01513, EC 1.1.1.95). Catalysed by D-3-phosphoglycerate dehydrogenase / 2-oxoglutarate reductase: Mext_0213, Mext_0660.
D-Fructose 6-phosphate <=> D-Erythrose 4-phosphate. D-Fructose 6-phosphate + Orthophosphate <=> Acetyl phosphate + D-Erythrose 4-phosphate + H2O (R00761, EC 4.1.2.22). Catalysed by xylulose-5-phosphate/fructose-6-phosphate phosphoketolase: Mext_0040, Mext_0567.
D-Ribose 5-phosphate <=> 5-Phospho-alpha-D-ribose 1-diphosphate. ATP + D-Ribose 5-phosphate <=> AMP + 5-Phospho-alpha-D-ribose 1-diphosphate (R01049, EC 2.7.6.1). Catalysed by ribose-phosphate pyrophosphokinase: Mext_3875.
D-Lysine <=> 6-Amino-2-oxohexanoate. D-Lysine + 2-Oxo acid <=> 6-Amino-2-oxohexanoate + D-Amino acid (R02851, EC 2.6.1.21). Catalysed by D-alanine transaminase: Mext_0997.
L-Serine <=> O-Acetyl-L-serine. L-Serine + Acetyl-CoA <=> O-Acetyl-L-serine + CoA (R00586, EC 2.3.1.30). Catalysed by serine O-acetyltransferase: Mext_1176, Mext_2111.
Hydrogen sulfide + O-Acetyl-L-serine <=> Acetate + L-Cysteine. O-Acetyl-L-serine + Hydrogen sulfide <=> L-Cysteine + Acetate (R00897, EC 2.5.1.47). Catalysed by cysteine synthase: Mext_0973, Mext_1391.
L-Serine <=> 5,10-Methylenetetrahydromethanopterin. L-Serine + 5,6,7,8-Tetrahydromethanopterin <=> 5,10-Methylenetetrahydromethanopterin + Glycine + H2O (R09099, EC 2.1.2.1). Catalysed by glycine hydroxymethyltransferase: Mext_3171.
5,10-Methylenetetrahydromethanopterin <=> 5,10-Methenyltetrahydromethanopterin. 5,10-Methylenetetrahydromethanopterin + NADP+ <=> 5,10-Methenyltetrahydromethanopterin + NADPH (R08059, EC 1.5.1.-). Catalysed by methylenetetrahydrofolate/methylenetetrahydromethanopterin dehydrogenase (NADP+): Mext_1797; methylene-tetrahydromethanopterin dehydrogenase: Mext_1829.
2-Phospho-D-glycerate <=> 3-Phospho-D-glycerate (R01518, EC 5.4.2.11). Catalysed by 2,3-bisphosphoglycerate-dependent phosphoglycerate mutase: Mext_1322, Mext_2506.
alpha-D-Glucose 6-phosphate <=> beta-D-Fructose 6-phosphate (R02740, EC 5.3.1.9). Catalysed by transaldolase / glucose-6-phosphate isomerase: Mext_4502.
4-Maleylacetoacetate <=> 4-Fumarylacetoacetate (R03181, EC 5.2.1.2). Catalysed by maleylacetoacetate isomerase: Mext_2639.
3-Fumarylpyruvate <=> Fumarate + Pyruvate. 3-Fumarylpyruvate + H2O <=> Fumarate + Pyruvate (R01085, EC 3.7.1.20). Catalysed by fumarylpyruvate hydrolase: Mext_3475.
Formate <=> CO2. Formate + NAD+ <=> H+ + CO2 + NADH (R00519, EC 1.17.1.9). Catalysed by formate dehydrogenase major subunit: Mext_0389, Mext_4406, Mext_4582; formate dehydrogenase iron-sulfur subunit: Mext_0390, Mext_4405; formate dehydrogenase subunit delta: Mext_4407; formate dehydrogenase subunit gamma: Mext_0391, Mext_4404; formate dehydrogenase beta subunit: Mext_4581.
2,3-Dihydroxytoluene <=> 2-Hydroxy-6-keto-2,4-heptadienoate. 2,3-Dihydroxytoluene + Oxygen <=> 2-Hydroxy-6-keto-2,4-heptadienoate (R04089, EC 1.13.11.2). Catalysed by catechol 2,3-dioxygenase: Mext_4060.
Formylmethanofuran <=> Formate. Formylmethanofuran + H2O <=> Formate + Methanofuran (R08060, EC 1.2.7.12). Catalysed by formylmethanofuran dehydrogenase subunit A: Mext_1826; formylmethanofuran dehydrogenase subunit B: Mext_1827; formylmethanofuran dehydrogenase subunit C: Mext_1824.
Formaldehyde <=> 5,10-Methylenetetrahydromethanopterin. 5,6,7,8-Tetrahydromethanopterin + Formaldehyde <=> 5,10-Methylenetetrahydromethanopterin + H2O (R08058, EC 4.2.1.147). Catalysed by 5,6,7,8-tetrahydromethanopterin hydro-lyase: Mext_1450, Mext_1834, Mext_3143.
Methylamine <=> N-Methyl-L-glutamate. Methylamine + L-Glutamate <=> Ammonia + N-Methyl-L-glutamate (R01586, EC 2.1.1.21). Catalysed by methylamine---glutamate N-methyltransferase subunit A: Mext_1656; methylamine---glutamate N-methyltransferase subunit B: Mext_1657; methylamine---glutamate N-methyltransferase subunit C: Mext_1658.
N-Methyl-L-glutamate <=> Formaldehyde. N-Methyl-L-glutamate + Acceptor + H2O <=> L-Glutamate + Formaldehyde + Reduced acceptor (R00609, EC 1.5.99.5). Catalysed by methylglutamate dehydrogenase subunit A: Mext_1654; methylglutamate dehydrogenase subunit B: Mext_1653; methylglutamate dehydrogenase subunit C: Mext_1652; methylglutamate dehydrogenase subunit D: Mext_1651.
D-Gluconic acid <=> 6-Phospho-D-gluconate. ATP + D-Gluconic acid <=> ADP + 6-Phospho-D-gluconate (R01737, EC 2.7.1.12). Catalysed by gluconokinase: Mext_3463.
L-Aspartate 4-semialdehyde <=> (2S,4S)-4-Hydroxy-2,3,4,5-tetrahydrodipicolinate. L-Aspartate 4-semialdehyde + Pyruvate <=> (2S,4S)-4-Hydroxy-2,3,4,5-tetrahydrodipicolinate + H2O (R10147, EC 4.3.3.7). Catalysed by 4-hydroxy-tetrahydrodipicolinate synthase: Mext_0696, Mext_3191.
3-Hydroxypimeloyl-CoA <=> 3-Oxopimeloyl-CoA. 3-Hydroxypimeloyl-CoA + NAD+ <=> 3-Oxopimeloyl-CoA + NADH + H+ (R05305, EC 1.1.1.35). Catalysed by 3-hydroxyacyl-CoA dehydrogenase / enoyl-CoA hydratase / 3-hydroxybutyryl-CoA epimerase: Mext_3241.
Xanthine <=> Urate. Xanthine + NAD+ + H2O <=> Urate + NADH + H+ (R02103, EC 1.17.1.4). Catalysed by xanthine dehydrogenase YagR molybdenum-binding subunit: Mext_0837, Mext_2815, Mext_3667; xanthine dehydrogenase YagS FAD-binding subunit: Mext_0836, Mext_2814, Mext_3666; xanthine dehydrogenase YagT iron-sulfur-binding subunit: Mext_0835, Mext_2813, Mext_3665.
5-Hydroxyisourate <=> 5-Hydroxy-2-oxo-4-ureido-2,5-dihydro-1H-imidazole-5-carboxylate. 5-Hydroxyisourate + H2O <=> 5-Hydroxy-2-oxo-4-ureido-2,5-dihydro-1H-imidazole-5-carboxylate (R06601, EC 3.5.2.17). Catalysed by 5-hydroxyisourate hydrolase: Mext_1745, Mext_3023.
(S)-Allantoin <=> Allantoate. (S)-Allantoin + H2O <=> Allantoate (R02425, EC 3.5.2.5). Catalysed by allantoinase: Mext_1744.
Urea <=> HCO3- + Ammonia. Urea + 2 H2O <=> HCO3- + 2 Ammonia (R13420, EC 3.5.1.5). Catalysed by urease subunit alpha: Mext_1197, Mext_1307, Mext_3016; urease subunit beta: Mext_1308; urease subunit gamma: Mext_1309; urease subunit gamma/beta: Mext_1196, Mext_3019.
Ammonia <=> L-Glutamine. ATP + L-Glutamate + Ammonia <=> ADP + Orthophosphate + L-Glutamine (R00253, EC 6.3.1.2). Catalysed by glutamine synthetase: Mext_2376, Mext_2377, Mext_3726.
(S)-Ureidoglycine <=> (S)-Ureidoglycolate. (S)-Ureidoglycine + H2O <=> (S)-Ureidoglycolate + Ammonia (R05554, EC 3.5.3.26). Catalysed by (S)-ureidoglycine aminohydrolase: Mext_1741.
Acrylic acid <=> Acrylamide. Acrylic acid + Ammonia <=> Acrylamide + H2O (R05551, EC 3.5.1.4). Catalysed by amidase: Mext_1364, Mext_3372.
3'-Phosphoadenylyl sulfate <=> Adenylyl sulfate. 3'-Phosphoadenylyl sulfate + H2O <=> Adenylyl sulfate + Orthophosphate (R00508, EC 3.1.3.7). Catalysed by 3'(2'), 5'-bisphosphate nucleotidase: Mext_1527.
O-Succinyl-L-homoserine + Hydrogen sulfide <=> L-Homocysteine + Succinate (R01288, EC 2.5.1.48). Catalysed by cystathionine gamma-synthase: Mext_2858.
Hydrogen sulfide <=> Polysulfide. n Hydrogen sulfide + n Quinone <=> Polysulfide + n Hydroquinone (R10152, EC 1.8.5.4). Catalysed by sulfide:quinone oxidoreductase: Mext_3839.
Thiosulfate <=> Sulfite. Thiosulfate + Cyanide ion <=> Sulfite + Thiocyanate (R01931, EC 2.8.1.1). Catalysed by thiosulfate/3-mercaptopyruvate sulfurtransferase: Mext_2568.
D-Glucose 1-phosphate <=> UDP-glucose. UTP + D-Glucose 1-phosphate <=> Diphosphate + UDP-glucose (R00289, EC 2.7.7.9). Catalysed by UTP--glucose-1-phosphate uridylyltransferase: Mext_3274.
UDP-glucose <=> UDP-glucuronate. UDP-glucose + H2O + 2 NAD+ <=> UDP-glucuronate + 2 NADH + 2 H+ (R00286, EC 1.1.1.22). Catalysed by UDPglucose 6-dehydrogenase: Mext_1948, Mext_3028, Mext_3681.
O-Phospho-L-serine <=> L-Serine. O-Phospho-L-serine + H2O <=> L-Serine + Orthophosphate (R00582, EC 3.1.3.3). Catalysed by phosphoserine phosphatase: Mext_2655.
(R)-Lactate <=> Pyruvate. (R)-Lactate + NAD+ <=> Pyruvate + NADH + H+ (R00704, EC 1.1.1.28). Catalysed by D-lactate dehydrogenase: Mext_0035, Mext_4349.
Ethanol <=> Acetaldehyde. Ethanol + NAD+ <=> Acetaldehyde + NADH + H+ (R00754, EC 1.1.1.1). Catalysed by alcohol / (R,R)-butanediol / aldehyde dehydrogenase: Mext_3514.
D-Fructose 1-phosphate <=> Glycerone phosphate. D-Fructose 1-phosphate <=> Glycerone phosphate + D-Glyceraldehyde (R02568, EC 4.1.2.13). Catalysed by fructose-bisphosphate aldolase, class II: Mext_2369.
alpha-D-Glucose <=> beta-D-Glucose (R01602, EC 5.1.3.3). Catalysed by aldose 1-epimerase: Mext_2873.
D-Glucono-1,5-lactone <=> D-Gluconic acid. D-Glucono-1,5-lactone + H2O <=> D-Gluconic acid (R01519, EC 3.1.1.17). Catalysed by gluconolactonase: Mext_0612.
beta-D-Glucose <=> beta-D-Glucose 6-phosphate. ATP + beta-D-Glucose <=> ADP + beta-D-Glucose 6-phosphate (R01600, EC 2.7.1.2). Catalysed by glucokinase: Mext_4399.
alpha-D-Glucose <=> alpha-D-Glucose 6-phosphate. ATP + alpha-D-Glucose <=> ADP + alpha-D-Glucose 6-phosphate (R01786, EC 2.7.1.2). Catalysed by glucokinase: Mext_4399.
D-Glucose 1-phosphate <=> alpha-D-Glucose 6-phosphate (R00959, EC 5.4.2.2). Catalysed by phosphoglucomutase: Mext_2887; phosphomannomutase / phosphoglucomutase: Mext_4125.
Benzoyl phosphate <=> Benzoate. Benzoyl phosphate + H2O <=> Benzoate + Orthophosphate (R01421, EC 3.6.1.7). Catalysed by acylphosphatase: Mext_2998.
Pyridoxine <=> Pyridoxal. Pyridoxine + NADP+ <=> Pyridoxal + NADPH + H+ (R01708, EC 1.1.1.65). Catalysed by pyridoxine 4-dehydrogenase: Mext_3802, Mext_4689.
Pyridoxamine <=> Pyridoxal. Pyridoxamine + H2O + Oxygen <=> Pyridoxal + Ammonia + Hydrogen peroxide (R01710, EC 1.4.3.5). Catalysed by pyridoxamine 5'-phosphate oxidase: Mext_4258, Mext_4295.
Pyridoxine <=> Pyridoxal. Pyridoxine + Oxygen <=> Pyridoxal + Hydrogen peroxide (R01711, EC 1.4.3.5). Catalysed by pyridoxamine 5'-phosphate oxidase: Mext_4258, Mext_4295.
L-Homoserine <=> O-Phospho-L-homoserine. ATP + L-Homoserine <=> ADP + O-Phospho-L-homoserine (R01771, EC 2.7.1.39). Catalysed by homoserine kinase type II: Mext_2594.
O-Phospho-L-homoserine <=> L-Threonine. O-Phospho-L-homoserine + H2O <=> L-Threonine + Orthophosphate (R01466, EC 4.2.3.1). Catalysed by threonine synthase: Mext_3254.
L-Threonine <=> Glycine. L-Threonine <=> Glycine + Acetaldehyde (R00751, EC 4.1.2.48). Catalysed by threonine aldolase: Mext_3121, Mext_4651.
L-Homoserine <=> L-Aspartate 4-semialdehyde. L-Homoserine + NAD+ <=> L-Aspartate 4-semialdehyde + NADH + H+ (R01773, EC 1.1.1.3). Catalysed by homoserine dehydrogenase: Mext_1967.
L-Homoserine <=> L-Aspartate 4-semialdehyde. L-Homoserine + NADP+ <=> L-Aspartate 4-semialdehyde + NADPH + H+ (R01775, EC 1.1.1.3). Catalysed by homoserine dehydrogenase: Mext_1967.
L-Homoserine <=> O-Succinyl-L-homoserine. Succinyl-CoA + L-Homoserine <=> CoA + O-Succinyl-L-homoserine (R01777, EC 2.3.1.46). Catalysed by homoserine O-acetyltransferase/O-succinyltransferase: Mext_1760, Mext_3376, Mext_4067; homoserine O-succinyltransferase/O-acetyltransferase: Mext_4605.
Pectate <=> 4-(4-Deoxy-alpha-D-gluc-4-enuronosyl)-D-galacturonate. Pectate <=> 4-(4-Deoxy-alpha-D-gluc-4-enuronosyl)-D-galacturonate + Pectate (R02361, EC 4.2.2.2). Catalysed by pectate lyase: Mext_4126.
2,4-Diketo-3-deoxy-L-fuconate <=> (S)-Lactate. 2,4-Diketo-3-deoxy-L-fuconate + H2O <=> (S)-Lactate + Pyruvate (R10691, EC 3.7.1.26). Catalysed by 2,4-didehydro-3-deoxy-L-rhamnonate hydrolase: Mext_4008.
(4R,7R)-4-Isopropenyl-7-methyl-2-oxo-oxepanone <=> (3R)-6-Hydroxy-3-isopropenyl-heptanoate. (4R,7R)-4-Isopropenyl-7-methyl-2-oxo-oxepanone + H2O <=> (3R)-6-Hydroxy-3-isopropenyl-heptanoate (R06390, EC 3.1.1.83). Catalysed by epsilon-lactone hydrolase: Mext_0126, Mext_1328, Mext_4178.
epsilon-Caprolactone <=> 6-Hydroxyhexanoic acid. epsilon-Caprolactone + H2O <=> 6-Hydroxyhexanoic acid (R03751, EC 3.1.1.17, 3.1.1.83). Catalysed by gluconolactonase: Mext_0612; epsilon-lactone hydrolase: Mext_0126, Mext_1328, Mext_4178.
N-Succinyl-LL-2,6-diaminoheptanedioate <=> LL-2,6-Diaminoheptanedioate. N-Succinyl-LL-2,6-diaminoheptanedioate + H2O <=> Succinate + LL-2,6-Diaminoheptanedioate (R02734, EC 3.5.1.18). Catalysed by succinyl-diaminopimelate desuccinylase: Mext_1633.
LL-2,6-Diaminoheptanedioate <=> meso-2,6-Diaminoheptanedioate (R02735, EC 5.1.1.7). Catalysed by diaminopimelate epimerase: Mext_2720.
meso-2,6-Diaminoheptanedioate <=> L-Lysine. meso-2,6-Diaminoheptanedioate <=> L-Lysine + CO2 (R00451, EC 4.1.1.20). Catalysed by diaminopimelate decarboxylase: Mext_1787, Mext_3425.
L-Fuculose 1-phosphate <=> (S)-Lactaldehyde + Glycerone phosphate. L-Fuculose 1-phosphate <=> Glycerone phosphate + (S)-Lactaldehyde (R02262, EC 4.1.2.17). Catalysed by L-fuculose-phosphate aldolase: Mext_4772.
2-Carboxy-2,5-dihydro-5-oxofuran-2-acetate <=> 2-Oxo-2,3-dihydrofuran-5-acetate. 2-Carboxy-2,5-dihydro-5-oxofuran-2-acetate <=> 2-Oxo-2,3-dihydrofuran-5-acetate + CO2 (R03470, EC 4.1.1.44). Catalysed by 4-carboxymuconolactone decarboxylase: Mext_0484.
(2E)-5-Methylhexa-2,4-dienoyl-CoA <=> 3-Hydroxy-5-methylhex-4-enoyl-CoA. (2E)-5-Methylhexa-2,4-dienoyl-CoA + H2O <=> 3-Hydroxy-5-methylhex-4-enoyl-CoA (R08093, EC 4.2.1.17). Catalysed by 3-hydroxyacyl-CoA dehydrogenase / enoyl-CoA hydratase / 3-hydroxybutyryl-CoA epimerase: Mext_3241.
3-Hydroxy-5-methylhex-4-enoyl-CoA <=> 5-Methyl-3-oxo-4-hexenoyl-CoA. 3-Hydroxy-5-methylhex-4-enoyl-CoA + NAD+ <=> 5-Methyl-3-oxo-4-hexenoyl-CoA + NADH + H+ (R08094, EC 1.1.1.35). Catalysed by 3-hydroxyacyl-CoA dehydrogenase / enoyl-CoA hydratase / 3-hydroxybutyryl-CoA epimerase: Mext_3241.
4-Hydroxyphenylglyoxylate <=> 4-Hydroxybenzaldehyde. 4-Hydroxyphenylglyoxylate <=> 4-Hydroxybenzaldehyde + CO2 (R02672, EC 4.1.1.7). Catalysed by benzoylformate decarboxylase: Mext_2527.
O-Phospho-L-serine <=> 3-Phosphonooxypyruvate. O-Phospho-L-serine + 2-Oxoglutarate <=> 3-Phosphonooxypyruvate + L-Glutamate (R04173, EC 2.6.1.52). Catalysed by phosphoserine aminotransferase: Mext_0659.
2,3,4,5-Tetrahydrodipicolinate <=> (2S,4S)-4-Hydroxy-2,3,4,5-tetrahydrodipicolinate. 2,3,4,5-Tetrahydrodipicolinate + NAD+ + H2O <=> (2S,4S)-4-Hydroxy-2,3,4,5-tetrahydrodipicolinate + NADH + H+ (R04198, EC 1.17.1.8). Catalysed by 4-hydroxy-tetrahydrodipicolinate reductase: Mext_2507.
2,3,4,5-Tetrahydrodipicolinate <=> (2S,4S)-4-Hydroxy-2,3,4,5-tetrahydrodipicolinate. 2,3,4,5-Tetrahydrodipicolinate + NADP+ + H2O <=> (2S,4S)-4-Hydroxy-2,3,4,5-tetrahydrodipicolinate + NADPH + H+ (R04199, EC 1.17.1.8). Catalysed by 4-hydroxy-tetrahydrodipicolinate reductase: Mext_2507.
Protoanemonin <=> cis-Acetylacrylate. Protoanemonin + H2O <=> cis-Acetylacrylate (R05510, EC 3.1.1.45). Catalysed by carboxymethylenebutenolidase: Mext_1804.
2,3,4,5-Tetrahydrodipicolinate <=> N-Succinyl-2-L-amino-6-oxoheptanedioate. Succinyl-CoA + 2,3,4,5-Tetrahydrodipicolinate + H2O <=> CoA + N-Succinyl-2-L-amino-6-oxoheptanedioate (R04365, EC 2.3.1.117). Catalysed by 2,3,4,5-tetrahydropyridine-2,6-dicarboxylate N-succinyltransferase: Mext_1574.
N-Succinyl-LL-2,6-diaminoheptanedioate <=> N-Succinyl-2-L-amino-6-oxoheptanedioate. N-Succinyl-LL-2,6-diaminoheptanedioate + 2-Oxoglutarate <=> N-Succinyl-2-L-amino-6-oxoheptanedioate + L-Glutamate (R04475, EC 2.6.1.17). Catalysed by acetylornithine/N-succinyldiaminopimelate aminotransferase: Mext_4075; N-succinyldiaminopimelate aminotransferase: Mext_2517.
cis-4-Carboxymethylenebut-2-en-4-olide <=> 2-Maleylacetate. cis-4-Carboxymethylenebut-2-en-4-olide + H2O <=> 2-Maleylacetate (R03893, EC 3.1.1.45). Catalysed by carboxymethylenebutenolidase: Mext_1804.
3-Sulfocatechol <=> 2-Hydroxymuconate. 3-Sulfocatechol + Oxygen + H2O <=> 2-Hydroxymuconate + Sulfite (R07795, EC 1.13.11.2). Catalysed by catechol 2,3-dioxygenase: Mext_4060.
Ethanol <=> Acetaldehyde. Ethanol + 2 Ferricytochrome c <=> 2 Ferrocytochrome c + Acetaldehyde + 2 H+ (R05198, EC 1.1.2.8). Catalysed by alcohol dehydrogenase (cytochrome c): Mext_1339.
2-Chloroethanol <=> Chloroacetaldehyde. 2-Chloroethanol + 2 Ferricytochrome c <=> Chloroacetaldehyde + 2 Ferrocytochrome c + 2 H+ (R05285, EC 1.1.2.8). Catalysed by alcohol dehydrogenase (cytochrome c): Mext_1339.
Chloroacetic acid <=> Glycolate. Chloroacetic acid + H2O <=> Glycolate + Hydrochloric acid (R05287, EC 3.8.1.2, 3.8.1.3). Catalysed by 2-haloacid dehalogenase: Mext_3296; haloacetate dehalogenase: Mext_3868.
2-Chloroethanol <=> Chloroacetaldehyde. 2-Chloroethanol + 2 Ferricytochrome cL <=> Chloroacetaldehyde + 2 Ferrocytochrome cL + 2 H+ (R09128, EC 1.1.2.7). Catalysed by methanol dehydrogenase (cytochrome c) subunit 1: Mext_4150; methanol dehydrogenase (cytochrome c) subunit 2: Mext_4147.
3-Vinylcatechol <=> 2-Hydroxy-6-oxoocta-2,4,7-trienoate. 3-Vinylcatechol + Oxygen <=> 2-Hydroxy-6-oxoocta-2,4,7-trienoate (R05404, EC 1.13.11.2). Catalysed by catechol 2,3-dioxygenase: Mext_4060.
Phenylpropanoate <=> cis-3-(Carboxy-ethyl)-3,5-cyclo-hexadiene-1,2-diol. Phenylpropanoate + Oxygen + NADH + H+ <=> cis-3-(Carboxy-ethyl)-3,5-cyclo-hexadiene-1,2-diol + NAD+ (R06782, EC 1.14.12.19). Catalysed by 3-phenylpropionate/trans-cinnamate dioxygenase ferredoxin reductase component: Mext_0977.
4-Chlorocatechol <=> 5-Chloro-2-hydroxymuconic semialdehyde. 4-Chlorocatechol + Oxygen <=> 5-Chloro-2-hydroxymuconic semialdehyde (R05406, EC 1.13.11.2). Catalysed by catechol 2,3-dioxygenase: Mext_4060.
Lactoyl-CoA <=> (S)-Lactate. Lactoyl-CoA + Acetate <=> (S)-Lactate + Acetyl-CoA (R05508, EC 2.8.3.1). Catalysed by propionate CoA-transferase: Mext_2071.
cis-2-Chloro-4-carboxymethylenebut-2-en-1,4-olide <=> 2-Chloromaleylacetate. cis-2-Chloro-4-carboxymethylenebut-2-en-1,4-olide + H2O <=> 2-Chloromaleylacetate (R05511, EC 3.1.1.45). Catalysed by carboxymethylenebutenolidase: Mext_1804.
trans-4-Carboxymethylenebut-2-en-4-olide <=> 2-Maleylacetate. trans-4-Carboxymethylenebut-2-en-4-olide + H2O <=> 2-Maleylacetate (R06838, EC 3.1.1.45). Catalysed by carboxymethylenebutenolidase: Mext_1804.
1-Carboxybiuret <=> Urea-1,3-dicarboxylate. 1-Carboxybiuret + H2O <=> Urea-1,3-dicarboxylate + Ammonia (R12333, EC 3.5.1.131). Catalysed by 1-carboxybiuret hydrolase: Mext_1693.
Urea-1-carboxylate <=> CO2. Urea-1-carboxylate + H2O <=> 2 CO2 + 2 Ammonia (R00005, EC 3.5.1.54). Catalysed by allophanate hydrolase: Mext_3721.
Biuret <=> Urea-1-carboxylate. Biuret + H2O <=> Urea-1-carboxylate + Ammonia (R05563, EC 3.5.1.84). Catalysed by biuret amidohydrolase: Mext_1705.
N-Cyclohexylformamide <=> Cyclohexyl isocyanide. N-Cyclohexylformamide <=> Cyclohexyl isocyanide + H2O (R05771, EC 4.2.1.103). Catalysed by cyclohexyl-isocyanide hydratase: Mext_1154, Mext_3318, Mext_4368.
(4S,7R)-4-Isopropenyl-7-methyl-2-oxo-oxepanone <=> (3S)-6-Hydroxy-3-isopropenyl-heptanoate. (4S,7R)-4-Isopropenyl-7-methyl-2-oxo-oxepanone + H2O <=> (3S)-6-Hydroxy-3-isopropenyl-heptanoate (R06392, EC 3.1.1.83). Catalysed by epsilon-lactone hydrolase: Mext_0126, Mext_1328, Mext_4178.
2,5-Dichloro-carboxymethylenebut-2-en-4-olide <=> 2,5-Dichloro-4-oxohex-2-enedioate. 2,5-Dichloro-carboxymethylenebut-2-en-4-olide + H2O <=> 2,5-Dichloro-4-oxohex-2-enedioate (R06835, EC 3.1.1.45). Catalysed by carboxymethylenebutenolidase: Mext_1804.
2-Phenylacetamide <=> Phenylacetic acid. 2-Phenylacetamide + H2O <=> Phenylacetic acid + Ammonia (R02540, EC 3.5.1.4). Catalysed by amidase: Mext_1364, Mext_3372.
Phenylacetonitrile <=> Phenylacetic acid. Phenylacetonitrile + 2 H2O <=> Phenylacetic acid + Ammonia (R07855, EC 3.5.5.1). Catalysed by nitrilase: Mext_1157.
alpha-Oxo-benzeneacetic acid <=> Benzaldehyde. alpha-Oxo-benzeneacetic acid <=> Benzaldehyde + CO2 (R01764, EC 4.1.1.7). Catalysed by benzoylformate decarboxylase: Mext_2527.
Benzonitrile <=> Benzoate. Benzonitrile + 2 H2O <=> Benzoate + Ammonia (R05591, EC 3.5.5.1). Catalysed by nitrilase: Mext_1157.
Benzamide <=> Benzoate. Benzamide + H2O <=> Benzoate + Ammonia (R05590, EC 3.5.1.4). Catalysed by amidase: Mext_1364, Mext_3372.
Trinitrotoluene <=> 4-Hydroxylamino-2,6-dinitrotoluene. Trinitrotoluene + 2 NADPH + 2 H+ <=> 4-Hydroxylamino-2,6-dinitrotoluene + 2 NADP+ + H2O (R08014, EC 1.-.-.-). Catalysed by N-ethylmaleimide reductase: Mext_2048.
Trinitrotoluene <=> 4-Hydroxylamino-2,6-dinitrotoluene. Trinitrotoluene + 2 NADH + 2 H+ <=> 4-Hydroxylamino-2,6-dinitrotoluene + 2 NAD+ + H2O (R08017, EC 1.-.-.-). Catalysed by N-ethylmaleimide reductase: Mext_2048.
Trinitrotoluene <=> 2-Hydroxylamino-4,6-dinitrotoluene. Trinitrotoluene + 2 NADH + 2 H+ <=> 2-Hydroxylamino-4,6-dinitrotoluene + 2 NAD+ + H2O (R08042, EC 1.-.-.-). Catalysed by N-ethylmaleimide reductase: Mext_2048.
Links (R)-(+)-Citronellal and Citronellate. (R)-(+)-Citronellal + NAD+ + H2O <=> Citronellate + NADH + H+ (R08087, EC 1.2.1.-). Catalysed by citronellol/citronellal dehydrogenase: Mext_3612.
Links (S)-(-)-Citronellal and Citronellate. (S)-(-)-Citronellal + NAD+ + H2O <=> Citronellate + NADH + H+ (R08096, EC 1.2.1.-). Catalysed by citronellol/citronellal dehydrogenase: Mext_3612.
5-Fluoromuconolactone <=> 2-Maleylacetate. 5-Fluoromuconolactone + H2O <=> 2-Maleylacetate + Hydrofluoric acid (R08120, EC 3.1.1.45). Catalysed by carboxymethylenebutenolidase: Mext_1804.
4-Fluoromuconolactone <=> 2-Maleylacetate. 4-Fluoromuconolactone + H2O <=> 2-Maleylacetate + Hydrofluoric acid (R08121, EC 3.1.1.45). Catalysed by carboxymethylenebutenolidase: Mext_1804.
Ethanol <=> Acetaldehyde. Ethanol + 2 Ferricytochrome cL <=> Acetaldehyde + 2 Ferrocytochrome cL + 2 H+ (R09127, EC 1.1.2.7). Catalysed by methanol dehydrogenase (cytochrome c) subunit 1: Mext_4150; methanol dehydrogenase (cytochrome c) subunit 2: Mext_4147.
2,3,5-Trichlorodienelactone <=> 2,3,5-Trichloromaleylacetate. 2,3,5-Trichlorodienelactone + H2O <=> 2,3,5-Trichloromaleylacetate (R09136, EC 3.1.1.45). Catalysed by carboxymethylenebutenolidase: Mext_1804.
3-Chloro-2-methyldienelactone <=> 3-Chloro-2-methylmaleylacetate. 3-Chloro-2-methyldienelactone + H2O <=> 3-Chloro-2-methylmaleylacetate (R09220, EC 3.1.1.45). Catalysed by carboxymethylenebutenolidase: Mext_1804.
2-Chloro-5-methyl-cis-dienelactone <=> 2-Chloro-5-methylmaleylacetate. 2-Chloro-5-methyl-cis-dienelactone + H2O <=> 2-Chloro-5-methylmaleylacetate (R09222, EC 3.1.1.45). Catalysed by carboxymethylenebutenolidase: Mext_1804.
Links beta-Citronellol and (R)-(+)-Citronellal. beta-Citronellol + NAD+ <=> (R)-(+)-Citronellal + NADH + H+ (R10125, EC 1.1.1.-). Catalysed by citronellol/citronellal dehydrogenase: Mext_3612.
Links (-)-Citronellol and (S)-(-)-Citronellal. (-)-Citronellol + NAD+ <=> (S)-(-)-Citronellal + NADH + H+ (R10126, EC 1.1.1.-). Catalysed by citronellol/citronellal dehydrogenase: Mext_3612.
Methanesulfonic acid <=> Sulfite. Methanesulfonic acid + Reduced FMN + Oxygen <=> FMN + Sulfite + H2O + Formaldehyde (R10206, EC 1.14.14.34, 1.14.14.5). Catalysed by FMN reductase: Mext_3404; alkanesulfonate monooxygenase: Mext_1171, Mext_3342, Mext_3408.
Oxamate <=> Ammonia + Oxalate. Oxamate + H2O <=> Oxalate + Ammonia (R11617, EC 3.5.1.126). Catalysed by oxamate amidohydrolase: Mext_1030, Mext_4849.
Guanidine <=> Carboxyguanidine. ATP + Guanidine + HCO3- <=> ADP + Orthophosphate + Carboxyguanidine (R13626, EC 6.3.4.26). Catalysed by urea/guanidine carboxylase: Mext_3722.
Carboxyguanidine <=> Urea-1-carboxylate. Carboxyguanidine + H2O <=> Urea-1-carboxylate + Ammonia (R13628, EC 3.5.1.140). Catalysed by carboxyguanidine deiminase: Mext_3724; carboxyguanidine deiminase: Mext_3723.
Triuret <=> 1-Carboxybiuret. Triuret + H2O <=> 1-Carboxybiuret + Ammonia (R13636, EC 3.5.2.-). Catalysed by triuret hydrolase: Mext_1695.

## Other genes on the map
Mext_4466: ferredoxin [K04755]
Mext_0098: extracellular solute-binding protein family 3 [K16254]
Mext_4149: extracellular solute-binding protein family 3 [K16254]
Mext_4148: cytochrome c class I [K16255]
Mext_4144: MxaA protein, putative [K16256]
Mext_4143: von Willebrand factor type A [K16257]
Mext_4142: conserved hypothetical protein [K16258]
Mext_4141: von Willebrand factor type A [K16259]
Mext_4140: MxaD protein, putative [K16260]
Mext_3663: Alkanesulfonate monooxygenase [K17228; EC 1.14.14.35]

## Modules complete in this genome
Formaldehyde assimilation, serine pathway (M00346)
Pentose phosphate pathway (Pentose phosphate cycle) (M00004)
Pentose phosphate pathway, oxidative phase, glucose-6P => ribulose-5P (M00006)
Pentose phosphate pathway, non-oxidative phase, fructose-6P => ribose-5P (M00007)
Entner-Doudoroff pathway, glucose-6P => glyceraldehyde-3P + pyruvate (M00008)
Assimilatory nitrate reduction, nitrate => ammonia (M00531)
Phosphate acetyltransferase-acetate kinase pathway, acetyl-CoA => acetate (M00579)
CAM (Crassulacean acid metabolism), dark (M00168)
CAM (Crassulacean acid metabolism), light (M00169)
